Pathway: Nitrogen metabolism - Alteromonas stellipolaris LMG 21856
KEGG pathway asp00910
Organism: Alteromonas stellipolaris LMG 21856 (Prokaryotes > Bacteria > other Gammaproteobacteria > Alteromonas)
Derived from the reference map by orthology, which does not show that the pathway is active here.
Class: Metabolism > Energy metabolism

Assimilatory nitrate reduction, nitrate => ammonia (module M00531, partly present):
(1) Nitrate <=> Nitrite. Nitrite + Acceptor + H2O <=> Nitrate + Reduced acceptor (R00798, EC 1.7.99.-). Catalysed by assimilatory nitrate reductase catalytic subunit: AOR13_2847.
(2) Nitrite => Ammonia. Ammonia + 3 NAD+ + 2 H2O <=> Nitrite + 3 NADH + 3 H+ (R00787, EC 1.7.1.15). Catalysed by nitrite reductase (NADH) large subunit: AOR13_2849; nitrite reductase (NADH) small subunit: AOR13_2848.

Further reactions:
- Ammonia => L-Glutamine. ATP + L-Glutamate + Ammonia <=> ADP + Orthophosphate + L-Glutamine (R00253, EC 6.3.1.2). Catalysed by glutamine synthetase: AOR13_275.
- L-Glutamate <=> Ammonia. L-Glutamate + NAD+ + H2O <=> 2-Oxoglutarate + Ammonia + NADH + H+ (R00243, EC 1.4.1.2). Catalysed by glutamate dehydrogenase: AOR13_1514.
- L-Glutamate <=> Ammonia. L-Glutamate + NADP+ + H2O <=> 2-Oxoglutarate + Ammonia + NADPH + H+ (R00248, EC 1.4.1.13). Catalysed by glutamate synthase (NADPH) large chain: AOR13_321; glutamate synthase (NADPH) small chain: AOR13_320.
- L-Glutamine => L-Glutamate. 2 L-Glutamate + NADP+ <=> L-Glutamine + 2-Oxoglutarate + NADPH + H+ (R00114, EC 1.4.1.13). Catalysed by glutamate synthase (NADPH) large chain: AOR13_321; glutamate synthase (NADPH) small chain: AOR13_320.
- CO2 => HCO3-. HCO3- + H+ <=> CO2 + H2O (R10092, EC 4.2.1.1). Catalysed by carbonic anhydrase: AOR13_2428.
- HCO3- + Cyanate => Carbamate. Cyanate + H+ + HCO3- <=> CO2 + Carbamate (R03546, EC 4.2.1.104). Catalysed by cyanate lyase: AOR13_2035.

Other genes on the map:
- AOR13_2843: Nitrate ABC transporter, nitrate-binding protein [K15576]
- AOR13_2842: Nitrate ABC transporter, permease protein [K15577]
- AOR13_2841: Nitrate ABC transporter, ATP-binding protein [K15578; EC 7.3.2.4]
